beta-Alanine metabolism in Prevotella sp. CAG:1092 (metagenomic species pangenome msp_0598)
Subsystem of Gut microbiome atlas model msp_0598, a genome-scale metabolic model of Prevotella sp. CAG:1092 (metagenomic species pangenome msp_0598). It holds 4 reactions.
The model file names no subsystems; reactions are grouped by the subsystem or pathway that their identifiers have in BiGG, VMH, KEGG or MetaCyc, so a group may be only a fragment of its pathway.

reaction | equation | compartment | EC | gene rule | PMID
rxn00346: L-Aspartate 1-carboxy-lyase | L-Aspartate + H+ => CO2 + beta-Alanine | cytosol | 4.1.1.11, 4.1.1.15 | - | -
rxn01791: (R)-Pantoate:beta-alanine ligase (AMP-forming) | ATP + beta-Alanine + Pantoate => PPi + AMP + PAN | cytosol | 6.3.2.1 | - | -
rxn00653: beta-Aminopropion aldehyde:NAD+ oxidoreductase | H2O + NAD + 3-Aminopropanal => NADH + 2 H+ + beta-Alanine | cytosol | 1.2.1.3 | - | -
rxn00673: Propanoyl-CoA:(acceptor) 2,3-oxidoreductase | Acrylyl-CoA + FADH2 => FAD + Propionyl-CoA | cytosol | 1.3.99.3 | - | -